Thiamine metabolism in Actinomyces radicidentis
Subsystem of 111015.3 (emmamglass/ProbioticsAndWomensHealth), a genome-scale metabolic model of Actinomyces radicidentis. It holds 8 reactions and 8 genes.
The model file names no subsystems; reactions are grouped by the subsystem or pathway that their identifiers have in BiGG, VMH, KEGG or MetaCyc, so a group may be only a fragment of its pathway.
Identifiers like ard:AXF14_11530 are KEGG genes, often of other species, which seem to stand in for this genome's matching genes.

reaction | equation | compartment | EC | gene rule | PMID
Thiamin Hydrolase | Toxopyrimidine + 4-Methyl-5--2-hydroxyethyl-thiazole -> Thiamin + H2O | cytosol | 3.5.99.2 | ard:AXF14_11530 | -
Hydroxyethylthiazole Kinase | ATP + 4-Methyl-5--2-hydroxyethyl-thiazole <-> 4-Methyl-5--2-phosphoethyl-thiazole + ADP + H+ | cytosol | 2.7.1.50 | ard:AXF14_11545 | -
Tmp-Ppase | H+ + 4-Methyl-5--2-phosphoethyl-thiazole + 4-Amino-2-methyl-5-diphosphomethylpyrimidine <-> PPi + Thiamine phosphate | cytosol | 2.5.1.3 | ard:AXF14_11540 | -
ATP:thiamin-phosphate phosphotransferase | Thiamine phosphate + ATP -> TPP + ADP | cytosol | 2.7.4.16 | ard:AXF14_12510 | -
Thiamin Diphosphate Phosphohydrolase | H2O + TPP <-> Phosphate + H+ + Thiamine phosphate | cytosol | 3.6.1.15 | psuu:Psuf_007680 or ard:AXF14_01245 | -
Rxnqt-4191.D | H2O + Thiamine phosphate -> Phosphate + H+ + Thiamin | cytosol | 3.1.3.-, 3.1.3.100, 3.1.3.2 | psuu:Psuf_007680 or bme:BMEII0655 or ard:AXF14_01245 | -
Hydroxymethylpyrimidine Kinase (Phosphorylating) | ATP + Toxopyrimidine <-> ADP + H+ + 4-Amino-5-phosphomethyl-2-methylpyrimidine | cytosol | 2.7.1.49 | ard:AXF14_11535 | -
Hydroxymethylpyrimidine Phosphokinase | 4-Amino-5-phosphomethyl-2-methylpyrimidine + ATP <-> 4-Amino-2-methyl-5-diphosphomethylpyrimidine + ADP | cytosol | 2.7.4.7 | ard:AXF14_11535 | -